A KEGG organism pathway
Organism: Rhizobium anhuiense bv. trifolii (Prokaryotes > Bacteria > Alphaproteobacteria > Rhizobium)
Projected from a reference pathway through KEGG orthologs, so not all of it need apply to this organism.

## Reaction sequence 1
Step 1: beta-D-Glucose 6-phosphate => D-Glucono-1,5-lactone 6-phosphate. beta-D-Glucose 6-phosphate + NADP+ <=> D-Glucono-1,5-lactone 6-phosphate + NADPH + H+ (R02736, EC 1.1.1.363, 1.1.1.49). Catalysed by glucose-6-phosphate 1-dehydrogenase: zwf (NE851_13765), zwf (NE851_16160). Alternatively: beta-D-Glucose 6-phosphate + NAD+ <=> D-Glucono-1,5-lactone 6-phosphate + NADH + H+ (R10907, EC 1.1.1.363). Catalysed by glucose-6-phosphate 1-dehydrogenase: zwf.
Step 2: D-Glucono-1,5-lactone 6-phosphate => 6-Phospho-D-gluconate. D-Glucono-1,5-lactone 6-phosphate + H2O <=> 6-Phospho-D-gluconate (R02035, EC 3.1.1.31). Catalysed by 6-phosphogluconolactonase: pgl (NE851_13760).
Step 3: 6-Phospho-D-gluconate => D-Ribulose 5-phosphate. 6-Phospho-D-gluconate + NADP+ <=> D-Ribulose 5-phosphate + CO2 + NADPH + H+ (R01528, EC 1.1.1.44). Catalysed by 6-phosphogluconate dehydrogenase: gndA (NE851_22985), gnd (NE851_29170). Alternatively: 6-Phospho-D-gluconate + NAD+ <=> D-Ribulose 5-phosphate + CO2 + NADH + H+ (R10221, EC 1.1.1.343). Catalysed by 6-phosphogluconate dehydrogenase: gndA, gnd.
Step 4: D-Ribulose 5-phosphate <=> D-Xylulose 5-phosphate (R01529, EC 5.1.3.1). Catalysed by ribulose-phosphate 3-epimerase: NE851_01000, rpe (NE851_21920), NE851_31990.
Step 5: From the product of step 3: D-Ribulose 5-phosphate <=> D-Ribose 5-phosphate. D-Ribose 5-phosphate <=> D-Ribulose 5-phosphate (R01056, EC 5.3.1.6). Catalysed by ribose 5-phosphate isomerase A: rpiA (NE851_22395); ribose 5-phosphate isomerase B: rpiB (NE851_11500).
Step 6: D-Ribose 5-phosphate + D-Xylulose 5-phosphate <=> Sedoheptulose 7-phosphate + D-Glyceraldehyde 3-phosphate. Sedoheptulose 7-phosphate + D-Glyceraldehyde 3-phosphate <=> D-Ribose 5-phosphate + D-Xylulose 5-phosphate (R01641, EC 2.2.1.1). Catalysed by transketolase: NE851_22480, NE851_22485, tkt (NE851_29210), NE851_32590, NE851_32595, NE851_33275, NE851_33280.
Step 7: Sedoheptulose 7-phosphate + D-Glyceraldehyde 3-phosphate <=> D-Erythrose 4-phosphate + D-Fructose 6-phosphate (R08575, EC 2.2.1.2). Catalysed by transaldolase: tal (NE851_30260).
Step 8: D-Erythrose 4-phosphate + D-Xylulose 5-phosphate <=> D-Fructose 6-phosphate + D-Glyceraldehyde 3-phosphate. D-Fructose 6-phosphate + D-Glyceraldehyde 3-phosphate <=> D-Erythrose 4-phosphate + D-Xylulose 5-phosphate (R01067, EC 2.2.1.1). Catalysed by transketolase: NE851_22480, NE851_22485, tkt, NE851_32590, NE851_32595, NE851_33275, NE851_33280.
Step 9: D-Fructose 6-phosphate <=> alpha-D-Glucose 6-phosphate. alpha-D-Glucose 6-phosphate <=> D-Fructose 6-phosphate (R13199, EC 5.3.1.9). Catalysed by glucose-6-phosphate isomerase: pgi (NE851_12490).
Step 10: alpha-D-Glucose 6-phosphate <=> beta-D-Glucose 6-phosphate (R02739, EC 5.3.1.9). Catalysed by glucose-6-phosphate isomerase: pgi.

## Reaction sequence 2
Step 1: Acetyl-CoA + Oxaloacetate <=> Citrate. Citrate + CoA <=> Acetyl-CoA + H2O + Oxaloacetate (R00351, EC 2.3.3.1). Catalysed by citrate synthase: gltA (NE851_20130), NE851_21430, NE851_21435.
Step 2: Citrate => Isocitrate. Citrate <=> cis-Aconitate + H2O (R01325, EC 4.2.1.3). Catalysed by aconitate hydratase: acnA (NE851_08705). Then: Isocitrate <=> cis-Aconitate + H2O (R01900, EC 4.2.1.3). Catalysed by aconitate hydratase: acnA. Alternatively: Citrate <=> Isocitrate (R01324, EC 4.2.1.3). Catalysed by aconitate hydratase: acnA.
Step 3: Isocitrate => 2-Oxoglutarate. Isocitrate + NADP+ <=> Oxalosuccinate + NADPH + H+ (R01899, EC 1.1.1.42). Catalysed by isocitrate dehydrogenase: NE851_07450, NE851_22100. Then: Oxalosuccinate <=> 2-Oxoglutarate + CO2 (R00268, EC 1.1.1.42). Catalysed by isocitrate dehydrogenase: NE851_07450, NE851_22100. Alternatively: Isocitrate + NADP+ <=> 2-Oxoglutarate + CO2 + NADPH + H+ (R00267, EC 1.1.1.42). Catalysed by isocitrate dehydrogenase: NE851_07450, NE851_22100.
Step 4: 2-Oxoglutarate + Enzyme N6-(lipoyl)lysine => [Dihydrolipoyllysine-residue succinyltransferase] S-succinyldihydrolipoyllysine. 2-Oxoglutarate + Thiamin diphosphate <=> 3-Carboxy-1-hydroxypropyl-ThPP + CO2 (R00621, EC 1.2.4.2). Catalysed by 2-oxoglutarate dehydrogenase E1 component: NE851_31475. Then: 3-Carboxy-1-hydroxypropyl-ThPP + Enzyme N6-(lipoyl)lysine <=> [Dihydrolipoyllysine-residue succinyltransferase] S-succinyldihydrolipoyllysine + Thiamin diphosphate (R03316, EC 1.2.4.2). Catalysed by 2-oxoglutarate dehydrogenase E1 component: NE851_31475. Alternatively: 2-Oxoglutarate + Enzyme N6-(lipoyl)lysine <=> [Dihydrolipoyllysine-residue succinyltransferase] S-succinyldihydrolipoyllysine + CO2 (R01700, EC 1.2.4.2). Catalysed by 2-oxoglutarate dehydrogenase E1 component: NE851_31475.
Step 5: [Dihydrolipoyllysine-residue succinyltransferase] S-succinyldihydrolipoyllysine => Succinyl-CoA + Enzyme N6-(dihydrolipoyl)lysine. Succinyl-CoA + Enzyme N6-(dihydrolipoyl)lysine <=> CoA + [Dihydrolipoyllysine-residue succinyltransferase] S-succinyldihydrolipoyllysine (R02570, EC 2.3.1.61). Catalysed by 2-oxoglutarate dehydrogenase E2 component (dihydrolipoamide succinyltransferase): odhB (NE851_31465).
Step 6: Enzyme N6-(dihydrolipoyl)lysine => Enzyme N6-(lipoyl)lysine. Enzyme N6-(dihydrolipoyl)lysine + NAD+ <=> Enzyme N6-(lipoyl)lysine + NADH + H+ (R07618, EC 1.8.1.4). Catalysed by dihydrolipoyl dehydrogenase: lpdA (NE851_00515), lpdA (NE851_20190), lpdA (NE851_31445).
Step 7: Succinyl-CoA <=> Succinate. ATP + Succinate + CoA <=> ADP + Orthophosphate + Succinyl-CoA (R00405, EC 6.2.1.5). Catalysed by succinyl-CoA synthetase alpha subunit: sucD (NE851_31480); succinyl-CoA synthetase beta subunit: sucC (NE851_31490). Alternatively: Succinyl-CoA + Acetate <=> Acetyl-CoA + Succinate (R10343, EC 2.8.3.18). Catalysed by succinyl-CoA:acetate CoA-transferase: NE851_10435.
Step 8: Succinate <=> Fumarate. Quinone + Succinate <=> Hydroquinone + Fumarate (R02164, EC 1.3.5.1). Catalysed by succinate dehydrogenase flavoprotein subunit: sdhA (NE851_31515); succinate dehydrogenase iron-sulfur subunit: NE851_31510; succinate dehydrogenase cytochrome b subunit: sdhC (NE851_31525); succinate dehydrogenase membrane anchor subunit: sdhD (NE851_31520).
Step 9: Fumarate <=> (S)-Malate. (S)-Malate <=> Fumarate + H2O (R01082, EC 4.2.1.2). Catalysed by fumarate hydratase, class I: NE851_22425; fumarate hydratase, class II: fumC (NE851_22415).
Step 10: (S)-Malate <=> Oxaloacetate. (S)-Malate + NAD+ <=> Oxaloacetate + NADH + H+ (R00342, EC 1.1.1.37). Catalysed by malate dehydrogenase: mdh (NE851_31495).

## Reaction sequence 3
Step 1: Glycerone phosphate <=> D-Glyceraldehyde 3-phosphate. D-Glyceraldehyde 3-phosphate <=> Glycerone phosphate (R01015, EC 5.3.1.1). Catalysed by triosephosphate isomerase (TIM): tpiA (NE851_21450).
Step 2: D-Glyceraldehyde 3-phosphate <=> 3-Phospho-D-glyceroyl phosphate. D-Glyceraldehyde 3-phosphate + Orthophosphate + NAD+ <=> 3-Phospho-D-glyceroyl phosphate + NADH + H+ (R01061, EC 1.2.1.12). Catalysed by glyceraldehyde 3-phosphate dehydrogenase (phosphorylating): gap (NE851_29215).
Step 3: 3-Phospho-D-glyceroyl phosphate <=> 3-Phospho-D-glycerate. ATP + 3-Phospho-D-glycerate <=> ADP + 3-Phospho-D-glyceroyl phosphate (R01512, EC 2.7.2.3). Catalysed by phosphoglycerate kinase: NE851_29235.
Step 4: 3-Phospho-D-glycerate <=> 2-Phospho-D-glycerate. 2-Phospho-D-glycerate <=> 3-Phospho-D-glycerate (R01518, EC 5.4.2.11). Catalysed by 2,3-bisphosphoglycerate-dependent phosphoglycerate mutase: NE851_10890, NE851_22270.
Step 5: 2-Phospho-D-glycerate <=> Phosphoenolpyruvate. 2-Phospho-D-glycerate <=> Phosphoenolpyruvate + H2O (R00658, EC 4.2.1.11). Catalysed by enolase 1/2/3: eno (NE851_20155).
Step 6: Phosphoenolpyruvate => Pyruvate. ATP + Pyruvate <=> ADP + Phosphoenolpyruvate (R00200, EC 2.7.1.40). Catalysed by pyruvate kinase: pyk (NE851_29475).

## Reaction sequence 4
Step 1: Acetyl-CoA + Oxaloacetate <=> Citrate. Reaction R00351 (gltA, NE851_21430, NE851_21435), as in step 1 of reaction sequence 2.
Step 2: Citrate => cis-Aconitate. Reaction R01325 (acnA), as in step 2 of reaction sequence 2.
Step 3: cis-Aconitate => Isocitrate. Reaction R01900 (acnA), as in step 2 of reaction sequence 2.
Step 4: Isocitrate => Glyoxylate. Isocitrate <=> Succinate + Glyoxylate (R00479, EC 4.1.3.1). Catalysed by isocitrate/methylisocitrate lyase: aceA (NE851_13820).
Step 5: Acetyl-CoA + Glyoxylate <=> (S)-Malate. (S)-Malate + CoA <=> Acetyl-CoA + H2O + Glyoxylate (R00472, EC 2.3.3.9). Catalysed by malate synthase: NE851_09995.
Step 6: (S)-Malate <=> Oxaloacetate. Reaction R00342 (mdh), as in step 10 of reaction sequence 2.

## Reaction sequence 5
Step 1: beta-D-Glucose 6-phosphate => D-Glucono-1,5-lactone 6-phosphate. Reaction R02736 (zwf), as in step 1 of reaction sequence 1.
Step 2: D-Glucono-1,5-lactone 6-phosphate => 6-Phospho-D-gluconate. Reaction R02035 (pgl), as in step 2 of reaction sequence 1.
Step 3: 6-Phospho-D-gluconate => 2-Dehydro-3-deoxy-6-phospho-D-gluconate. 6-Phospho-D-gluconate <=> 2-Dehydro-3-deoxy-6-phospho-D-gluconate + H2O (R02036, EC 4.2.1.12). Catalysed by phosphogluconate dehydratase: edd (NE851_13755).
Step 4: 2-Dehydro-3-deoxy-6-phospho-D-gluconate <=> D-Glyceraldehyde 3-phosphate + Pyruvate (R05605, EC 4.1.2.14). Catalysed by 2-dehydro-3-deoxyphosphogluconate aldolase / (4S)-4-hydroxy-2-oxoglutarate aldolase: NE851_30065.

## Reaction sequence 6
Step 1: Glycine + Lipoylprotein <=> [Protein]-S8-aminomethyldihydrolipoyllysine + CO2 (R03425, EC 1.4.4.2). Catalysed by glycine cleavage system P protein (glycine dehydrogenase): gcvP (NE851_21780).
Step 2: [Protein]-S8-aminomethyldihydrolipoyllysine + Tetrahydrofolate <=> Dihydrolipoylprotein + 5,10-Methylenetetrahydrofolate + Ammonia (R04125, EC 2.1.2.10). Catalysed by glycine cleavage system T protein (aminomethyltransferase): NE851_05330, NE851_05395, gcvT (NE851_21770).
Step 3: Dihydrolipoylprotein => Lipoylprotein. Dihydrolipoylprotein + NAD+ <=> Lipoylprotein + NADH + H+ (R03815, EC 1.8.1.4). Catalysed by dihydrolipoyl dehydrogenase: lpdA.
Step 4: From the substrate of step 2: Glycine + Tetrahydrofolate => Ammonia + 5,10-Methylenetetrahydrofolate. Glycine + Tetrahydrofolate + NAD+ <=> 5,10-Methylenetetrahydrofolate + Ammonia + CO2 + NADH + H+ (R01221, EC 1.4.1.27). Catalysed by glycine cleavage system P protein (glycine dehydrogenase): gcvP; dihydrolipoyl dehydrogenase: lpdA; glycine cleavage system T protein (aminomethyltransferase): NE851_05330, NE851_05395, gcvT; glycine cleavage system H protein: gcvH (NE851_21775).

## Reaction sequence 7
Step 1: 3-Phospho-D-glycerate => 3-Phosphonooxypyruvate. 3-Phospho-D-glycerate + NAD+ <=> 3-Phosphonooxypyruvate + NADH + H+ (R01513, EC 1.1.1.95). Catalysed by D-3-phosphoglycerate dehydrogenase / 2-oxoglutarate reductase: serA (NE851_01350), serA (NE851_28985).
Step 2: 3-Phosphonooxypyruvate => O-Phospho-L-serine. O-Phospho-L-serine + 2-Oxoglutarate <=> 3-Phosphonooxypyruvate + L-Glutamate (R04173, EC 2.6.1.52). Catalysed by phosphoserine aminotransferase: NE851_28990.
Step 3: O-Phospho-L-serine => L-Serine. O-Phospho-L-serine + H2O <=> L-Serine + Orthophosphate (R00582, EC 3.1.3.3). Catalysed by phosphoserine phosphatase: serB (NE851_25700).

## Reaction sequence 8
Step 1: Propanoyl-CoA => (S)-Methylmalonyl-CoA. ATP + Propanoyl-CoA + HCO3- <=> ADP + Orthophosphate + (S)-Methylmalonyl-CoA (R01859, EC 6.4.1.3). Catalysed by propionyl-CoA carboxylase alpha subunit: NE851_21695; propionyl-CoA carboxylase beta subunit: NE851_21725.
Step 2: (S)-Methylmalonyl-CoA => (R)-Methylmalonyl-CoA. (R)-Methylmalonyl-CoA <=> (S)-Methylmalonyl-CoA (R02765, EC 5.1.99.1). Catalysed by methylmalonyl-CoA/ethylmalonyl-CoA epimerase: mce (NE851_18370).
Step 3: (R)-Methylmalonyl-CoA <=> Succinyl-CoA (R00833, EC 5.4.99.2). Catalysed by methylmalonyl-CoA mutase: scpA (NE851_04135).

## Reaction sequence 9
Step 1: L-Serine => O-Acetyl-L-serine. L-Serine + Acetyl-CoA <=> O-Acetyl-L-serine + CoA (R00586, EC 2.3.1.30). Catalysed by serine O-acetyltransferase: cysE (NE851_20015), cysE (NE851_30010), cysE (NE851_32735).
Step 2: O-Acetyl-L-serine + Hydrogen sulfide => L-Cysteine. O-Acetyl-L-serine + Hydrogen sulfide <=> L-Cysteine + Acetate (R00897, EC 2.5.1.47). Catalysed by cysteine synthase: cysK (NE851_11670), NE851_19225.

## Reaction sequence 10
Step 1: (S)-Malate <=> Pyruvate + CO2. (S)-Malate + NADP+ <=> Pyruvate + CO2 + NADPH + H+ (R00216, EC 1.1.1.40). Catalysed by malate dehydrogenase (oxaloacetate-decarboxylating)(NADP+): NE851_12005, NE851_22295.
Step 2: Pyruvate => Phosphoenolpyruvate. ATP + Pyruvate + Orthophosphate <=> AMP + Phosphoenolpyruvate + Diphosphate (R00206, EC 2.7.9.1). Catalysed by pyruvate, orthophosphate dikinase: ppdK (NE851_15255).

## Reaction sequence 11 (genes listed for only part of it)
Step 1: CO2 + D-Ribulose 1,5-bisphosphate => 3-Phospho-D-glycerate. Reaction R00024. No gene is listed for this step.
Step 2: 3-Phospho-D-glycerate <=> 3-Phospho-D-glyceroyl phosphate. Reaction R01512 (NE851_29235), as in step 3 of reaction sequence 3.
Step 3: 3-Phospho-D-glyceroyl phosphate <=> D-Glyceraldehyde 3-phosphate. Reaction R01061 (gap), as in step 2 of reaction sequence 3.
Step 4: D-Glyceraldehyde 3-phosphate <=> Glycerone phosphate. Reaction R01015 (tpiA), as in step 1 of reaction sequence 3.
Step 5: D-Glyceraldehyde 3-phosphate + Glycerone phosphate <=> D-Fructose 1,6-bisphosphate. D-Fructose 1,6-bisphosphate <=> Glycerone phosphate + D-Glyceraldehyde 3-phosphate (R01068, EC 4.1.2.13). Catalysed by fructose-bisphosphate aldolase, class I: NE851_29240; fructose-bisphosphate aldolase, class I: NE851_31960.
Step 6: D-Fructose 1,6-bisphosphate => D-Fructose 6-phosphate. Reaction R00762. No gene is listed for this step.
Step 7: D-Fructose 6-phosphate + D-Glyceraldehyde 3-phosphate <=> D-Erythrose 4-phosphate + D-Xylulose 5-phosphate. Reaction R01067 (NE851_22480, NE851_22485, tkt, NE851_32590, NE851_32595, NE851_33275, NE851_33280), as in step 8 of reaction sequence 1.
Step 8: D-Erythrose 4-phosphate + Glycerone phosphate => Sedoheptulose 1,7-bisphosphate. Sedoheptulose 1,7-bisphosphate <=> Glycerone phosphate + D-Erythrose 4-phosphate (R01829, EC 4.1.2.13). Catalysed by fructose-bisphosphate aldolase, class I: NE851_29240; fructose-bisphosphate aldolase, class I: NE851_31960.
Step 9: From the product of step 7: D-Erythrose 4-phosphate + D-Fructose 6-phosphate <=> Sedoheptulose 7-phosphate + D-Glyceraldehyde 3-phosphate. Reaction R08575 (tal), as in step 7 of reaction sequence 1.
Step 10: From the product of step 8: Sedoheptulose 1,7-bisphosphate => Sedoheptulose 7-phosphate. Reaction R01845. No gene is listed for this step.
Step 11: Sedoheptulose 7-phosphate + D-Glyceraldehyde 3-phosphate <=> D-Ribose 5-phosphate + D-Xylulose 5-phosphate. Reaction R01641 (NE851_22480, NE851_22485, tkt, NE851_32590, NE851_32595, NE851_33275, NE851_33280), as in step 6 of reaction sequence 1.
Step 12: D-Ribose 5-phosphate <=> D-Ribulose 5-phosphate. Reaction R01056 (rpiA, rpiB), as in step 5 of reaction sequence 1.
Step 13: From the product of step 11: D-Xylulose 5-phosphate <=> D-Ribulose 5-phosphate. Reaction R01529 (NE851_01000, rpe, NE851_31990), as in step 4 of reaction sequence 1.
Step 14: D-Ribulose 5-phosphate => D-Ribulose 1,5-bisphosphate. Reaction R01523. No gene is listed for this step.

## Further reactions
  Acetyl-CoA => Malonyl-CoA. ATP + Acetyl-CoA + HCO3- <=> ADP + Orthophosphate + Malonyl-CoA (R00742, EC 6.4.1.2). Catalysed by acetyl-CoA carboxylase, biotin carboxylase subunit: NE851_06800, accC (NE851_19805); acetyl-CoA carboxylase carboxyl transferase subunit alpha: NE851_31065; acetyl-CoA carboxylase carboxyl transferase subunit beta: accD (NE851_09845); acetyl-CoA carboxylase biotin carboxyl carrier protein: NE851_06805, accB (NE851_19810).
  3-Hydroxypropionyl-CoA => Propenoyl-CoA. 3-Hydroxypropionyl-CoA <=> Propenoyl-CoA + H2O (R03045, EC 4.2.1.17). Catalysed by 3-hydroxyacyl-CoA dehydrogenase / enoyl-CoA hydratase / 3-hydroxybutyryl-CoA epimerase: NE851_12950.
  Crotonoyl-CoA <=> (S)-3-Hydroxybutanoyl-CoA. (S)-3-Hydroxybutanoyl-CoA <=> Crotonoyl-CoA + H2O (R03026, EC 4.2.1.150, 4.2.1.17). Catalysed by short-chain-enoyl-CoA hydratase: NE851_08195, NE851_18900; 3-hydroxyacyl-CoA dehydrogenase / enoyl-CoA hydratase / 3-hydroxybutyryl-CoA epimerase: NE851_12950.
  (S)-3-Hydroxybutanoyl-CoA <=> Acetoacetyl-CoA. (S)-3-Hydroxybutanoyl-CoA + NAD+ <=> Acetoacetyl-CoA + NADH + H+ (R01975, EC 1.1.1.35). Catalysed by 3-hydroxyacyl-CoA dehydrogenase / enoyl-CoA hydratase / 3-hydroxybutyryl-CoA epimerase: NE851_12950.
  Acetoacetyl-CoA <=> Acetyl-CoA. 2 Acetyl-CoA <=> CoA + Acetoacetyl-CoA (R00238, EC 2.3.1.9). Catalysed by acetyl-CoA C-acetyltransferase: NE851_00490, NE851_09170, NE851_12945, NE851_32780.
  Acetoacetyl-CoA <=> (R)-3-Hydroxybutanoyl-CoA. (R)-3-Hydroxybutanoyl-CoA + NADP+ <=> Acetoacetyl-CoA + NADPH + H+ (R01977, EC 1.1.1.36). Catalysed by acetoacetyl-CoA reductase: NE851_09165.
  (2S)-Ethylmalonyl-CoA <=> (2R)-Ethylmalonyl-CoA (R09979, EC 5.1.99.1). Catalysed by methylmalonyl-CoA/ethylmalonyl-CoA epimerase: mce.
  alpha-D-Glucose => alpha-D-Glucose 6-phosphate. ATP + alpha-D-Glucose <=> ADP + alpha-D-Glucose 6-phosphate (R01786, EC 2.7.1.2). Catalysed by glucokinase: NE851_10905; glucokinase: NE851_01005, NE851_31995.
  Hydrogen peroxide => Oxygen. 2 Hydrogen peroxide <=> Oxygen + 2 H2O (R00009, EC 1.11.1.6). Catalysed by catalase: NE851_19440.
  Glycine => L-Serine. 5,10-Methylenetetrahydrofolate + Glycine + H2O <=> Tetrahydrofolate + L-Serine (R00945, EC 2.1.2.1). Catalysed by glycine hydroxymethyltransferase: NE851_07080, NE851_17885.
  D-Glycerate => 2-Phospho-D-glycerate. D-Glycerate + ATP <=> 2-Phospho-D-glycerate + ADP (R08572, EC 2.7.1.165). Catalysed by glycerate 2-kinase: NE851_08200, NE851_14850, NE851_19345.
  Acetate <=> Acetyl phosphate. ATP + Acetate <=> ADP + Acetyl phosphate (R00315, EC 2.7.2.1). Catalysed by acetate kinase: NE851_28915.
  Acetate => Acetyl-CoA. ATP + Acetate + CoA <=> AMP + Diphosphate + Acetyl-CoA (R00235, EC 6.2.1.1). Catalysed by acetyl-CoA synthetase: acs (NE851_09650), NE851_30780.
  Formate + Tetrahydrofolate => 10-Formyltetrahydrofolate. Tetrahydrofolate + Formate + ATP <=> ADP + Orthophosphate + 10-Formyltetrahydrofolate (R00943, EC 6.3.4.3). Catalysed by formate--tetrahydrofolate ligase: NE851_27095.
  10-Formyltetrahydrofolate => 5,10-Methenyltetrahydrofolate. 5,10-Methenyltetrahydrofolate + H2O <=> 10-Formyltetrahydrofolate + H+ (R01655, EC 3.5.4.9). Catalysed by methylenetetrahydrofolate dehydrogenase (NADP+) / methenyltetrahydrofolate cyclohydrolase: folD (NE851_13715).
  5,10-Methenyltetrahydrofolate => 5,10-Methylenetetrahydrofolate. 5,10-Methylenetetrahydrofolate + NADP+ <=> 5,10-Methenyltetrahydrofolate + NADPH (R01220, EC 1.5.1.5). Catalysed by methylenetetrahydrofolate dehydrogenase (NADP+) / methenyltetrahydrofolate cyclohydrolase: folD.
  5,10-Methylenetetrahydrofolate => 5-Methyltetrahydrofolate. 5-Methyltetrahydrofolate + NAD+ <=> 5,10-Methylenetetrahydrofolate + NADH + H+ (R07168, EC 1.5.1.54). Catalysed by methylenetetrahydrofolate reductase (NADH): metF (NE851_26110), NE851_32400.
  Propanoyl-CoA => Propenoyl-CoA. Electron-transferring flavoprotein + Propanoyl-CoA <=> Reduced electron-transferring flavoprotein + Propenoyl-CoA (R04432, EC 1.3.8.1). Catalysed by butyryl-CoA dehydrogenase: NE851_00495.
  3-Oxopropanoate => Acetyl-CoA. 3-Oxopropanoate + CoA + NAD+ <=> Acetyl-CoA + CO2 + NADH + H+ (R00705, EC 1.2.1.18, 1.2.1.27). Catalysed by malonate-semialdehyde dehydrogenase (acetylating) / methylmalonate-semialdehyde dehydrogenase: NE851_13905.
  3-Oxopropanoate => Acetyl-CoA. 3-Oxopropanoate + CoA + NADP+ <=> Acetyl-CoA + CO2 + NADPH + H+ (R00706, EC 1.2.1.18). Catalysed by malonate-semialdehyde dehydrogenase (acetylating) / methylmalonate-semialdehyde dehydrogenase: NE851_13905.
  2-Dehydro-3-deoxy-D-gluconate => 2-Dehydro-3-deoxy-6-phospho-D-gluconate. ATP + 2-Dehydro-3-deoxy-D-gluconate <=> ADP + 2-Dehydro-3-deoxy-6-phospho-D-gluconate (R01541, EC 2.7.1.45). Catalysed by 2-dehydro-3-deoxygluconokinase: NE851_27220.
  Oxaloacetate => Phosphoenolpyruvate. ATP + Oxaloacetate <=> ADP + Phosphoenolpyruvate + CO2 (R00341, EC 4.1.1.49). Catalysed by phosphoenolpyruvate carboxykinase (ATP): NE851_09915.
  D-Ribose 5-phosphate <=> 5-Phospho-alpha-D-ribose 1-diphosphate. ATP + D-Ribose 5-phosphate <=> AMP + 5-Phospho-alpha-D-ribose 1-diphosphate (R01049, EC 2.7.6.1). Catalysed by ribose-phosphate pyrophosphokinase: NE851_26820.
  (Z)-But-2-ene-1,2,3-tricarboxylate <=> (2S,3R)-3-Hydroxybutane-1,2,3-tricarboxylate. (2S,3R)-3-Hydroxybutane-1,2,3-tricarboxylate <=> (Z)-But-2-ene-1,2,3-tricarboxylate + H2O (R04425, EC 4.2.1.99). Catalysed by aconitate hydratase A / 2-methylisocitrate dehydratase: acnA.
  Pyruvate => Acetyl-CoA. Pyruvate + CoA + NAD+ <=> Acetyl-CoA + CO2 + NADH + H+ (R00209, EC 1.2.1.104). Catalysed by pyruvate dehydrogenase E1 component subunit alpha: pdhA (NE851_20165); pyruvate dehydrogenase E1 component subunit beta: NE851_20170; dihydrolipoyl dehydrogenase: lpdA; pyruvate dehydrogenase E2 component (dihydrolipoyllysine-residue acetyltransferase): NE851_20175.
  Butanoyl-CoA => Crotonoyl-CoA. Butanoyl-CoA + FAD <=> FADH2 + Crotonoyl-CoA (R01175, EC 1.3.8.1). Catalysed by butyryl-CoA dehydrogenase: NE851_00495.
  (S)-3-Hydroxybutanoyl-CoA <=> Acetoacetyl-CoA. (S)-3-Hydroxybutanoyl-CoA + NADP+ <=> Acetoacetyl-CoA + NADPH + H+ (R01976, EC 1.1.1.157). Catalysed by 3-hydroxybutyryl-CoA dehydrogenase: NE851_01315, NE851_30885.
  2-Oxoglutarate => Succinyl-CoA. 2-Oxoglutarate + CoA + NAD+ <=> Succinyl-CoA + CO2 + NADH + H+ (R08549, EC 1.2.1.105). Catalysed by 2-oxoglutarate dehydrogenase E1 component: NE851_31475; dihydrolipoyl dehydrogenase: lpdA; 2-oxoglutarate dehydrogenase E2 component (dihydrolipoamide succinyltransferase): odhB.
  alpha-D-Glucose 6-phosphate <=> beta-D-Fructose 6-phosphate (R02740, EC 5.3.1.9). Catalysed by glucose-6-phosphate isomerase: pgi.
  L-Serine => Ammonia + Pyruvate. L-Serine <=> Pyruvate + Ammonia (R00220, EC 4.3.1.17, 4.3.1.19). Catalysed by L-serine dehydratase: NE851_21620; threonine dehydratase: ilvA (NE851_19105), NE851_29440, eutB (NE851_32090); L-serine/L-threonine ammonia-lyase: NE851_09545.
  Ammonia => Carbamoyl phosphate. ATP + Ammonia + HCO3- <=> ADP + Carbamoyl phosphate + H2O (R00150, EC 2.7.2.2). Catalysed by carbamate kinase: arcC (NE851_23865).
  Formate => CO2. Formate + NAD+ <=> H+ + CO2 + NADH (R00519, EC 1.17.1.9). Catalysed by formate dehydrogenase major subunit: fdhF (NE851_31255); formate dehydrogenase iron-sulfur subunit: NE851_31260; formate dehydrogenase subunit delta: NE851_31245; formate dehydrogenase subunit gamma: NE851_31265.
  D-Gluconic acid => 6-Phospho-D-gluconate. ATP + D-Gluconic acid <=> ADP + 6-Phospho-D-gluconate (R01737, EC 2.7.1.12). Catalysed by gluconokinase: NE851_06480, NE851_13940.
  Formaldehyde => Formate. S-Formylglutathione + H2O <=> Formate + Glutathione (R00527, EC 3.1.2.12). Catalysed by S-formylglutathione hydrolase: fghA (NE851_33960).
  Formaldehyde => Formate. Formaldehyde + NAD+ + H2O <=> Formate + NADH + H+ (R00604, EC 1.2.1.46). Catalysed by glutathione-independent formaldehyde dehydrogenase: fdhA (NE851_06370).
  Formaldehyde => Formate. Glutathione + Formaldehyde <=> S-(Hydroxymethyl)glutathione (R06982, EC 4.4.1.22). Catalysed by S-(hydroxymethyl)glutathione synthase: gfa (NE851_07290), gfa (NE851_32520), gfa (NE851_33965).
  Formaldehyde => Formate. S-(Hydroxymethyl)glutathione + NAD+ <=> S-Formylglutathione + NADH + H+ (R06983, EC 1.1.1.284). Catalysed by S-(hydroxymethyl)glutathione dehydrogenase / alcohol dehydrogenase: NE851_07295, NE851_21700, NE851_32490, NE851_33955.
  Formamide => Formate + Ammonia. Formamide + H2O <=> Formate + Ammonia (R00524, EC 3.5.1.49). Catalysed by formamidase: NE851_06080.
  D-Glucono-1,5-lactone => D-Gluconic acid. D-Glucono-1,5-lactone + H2O <=> D-Gluconic acid (R01519, EC 3.1.1.17). Catalysed by gluconolactonase: NE851_06275, NE851_06455, NE851_30440.

Name of this pathway: Carbon metabolism - Rhizobium anhuiense bv. trifolii
KEGG pathway raw01200
Class: Pathway map

Carbon metabolism is the most basic aspect of life. This map presents an overall view of central carbon metabolism, where the number of carbons is shown for each compound denoted by a circle, excluding a cofactor (CoA, CoM, THF, or THMPT) that is replaced by an asterisk. The map contains carbon utilization pathways of glycolysis (map00010), pentose phosphate pathway (map00030), and citrate cycle (map00020), and six known carbon fixation pathways (map00710 and map00720) as well as some pathways of methane metabolism (map00680). The six carbon fixation pathways are: (1) reductive pentose phosphate cycle (Calvin cycle) in plants and cyanobacteria that perform oxygenic photosynthesis, (2) reductive citrate cycle in photosynthetic green sulfur bacteria and some chemolithoautotrophs, (3) 3-hydroxypropionate bi-cycle in photosynthetic green nonsulfur bacteria, two variants of 4-hydroxybutyrate pathways in Crenarchaeota called (4) hydroxypropionate-hydroxybutyrate cycle and (5) dicarboxylate-hydroxybutyrate cycle, and (6) reductive acetyl-CoA pathway in methanogenic bacteria.

## Modules complete in this genome
  Serine biosynthesis, glycerate-3P => serine (M00020)
  Cysteine biosynthesis, serine => cysteine (M00021)
  Citrate cycle, first carbon oxidation, oxaloacetate => 2-oxoglutarate (M00010)
  Citrate cycle, second carbon oxidation, 2-oxoglutarate => oxaloacetate (M00011)
  Glyoxylate cycle (M00012)
  Glycolysis, core module involving three-carbon compounds (M00002)
  Pentose phosphate pathway (Pentose phosphate cycle) (M00004)
  PRPP biosynthesis, ribose-5P => PRPP (M00005)
  Pentose phosphate pathway, oxidative phase, glucose-6P => ribulose-5P (M00006)
  Pentose phosphate pathway, non-oxidative phase, fructose-6P => ribose-5P (M00007)
  Entner-Doudoroff pathway, glucose-6P => glyceraldehyde-3P + pyruvate (M00008)
  Citrate cycle (TCA cycle, Krebs cycle) (M00009)
  Propanoyl-CoA metabolism, propanoyl-CoA => succinyl-CoA (M00741)
  Glycine cleavage system (M00621)
  Pyruvate oxidation, pyruvate => acetyl-CoA (M00307)
  CAM (Crassulacean acid metabolism), light (M00169)
